Pathway: Mycolic acid biosynthesis - Acinetobacter baumannii BJAB0868
KEGG pathway abaj00074
Organism: Acinetobacter baumannii BJAB0868 (Prokaryotes > Bacteria > other Gammaproteobacteria > Acinetobacter)
Projected from a reference pathway through KEGG orthologs, so not all of it need apply to this organism.
Only part of this genome's gene assignments is listed here.
Class: Metabolism > Lipid metabolism

Reactions:
Acetyl-CoA => Malonyl-CoA. ATP + Acetyl-CoA + HCO3- <=> ADP + Orthophosphate + Malonyl-CoA (R00742, EC 6.4.1.2). Catalysed by acetyl-CoA/propionyl-CoA/long-chain acyl-CoA carboxylase, biotin carboxylase, biotin carboxyl carrier protein: BJAB0868_01386.
Malonyl-CoA + Acyl-carrier protein => Malonyl-[acyl-carrier protein]. Malonyl-CoA + Acyl-carrier protein <=> CoA + Malonyl-[acyl-carrier protein] (R01626, EC 2.3.1.39). Catalysed by [acyl-carrier-protein] S-malonyltransferase: BJAB0868_00834.
Very-long-chain acyl-CoA => Very-long-chain alpha-carboxyacyl-CoA. ATP + Very-long-chain acyl-CoA + HCO3- <=> ADP + Orthophosphate + Very-long-chain alpha-carboxyacyl-CoA (R13256, EC 6.4.1.-). Catalysed by acetyl-CoA/propionyl-CoA/long-chain acyl-CoA carboxylase, biotin carboxylase, biotin carboxyl carrier protein: BJAB0868_01386.
Apo-[acyl-carrier protein] => Acyl-carrier protein. CoA + Apo-[acyl-carrier protein] <=> Adenosine 3',5'-bisphosphate + Acyl-carrier protein (R01625, EC 2.7.8.7). Catalysed by enterobactin synthetase component D / holo-[acyl-carrier protein] synthase: BJAB0868_02611.
